KBase model GCF_000023125.1: genome-scale metabolic model of Dyadobacter fermentans DSM 18053

The model has 1165 reactions, 1092 metabolites and 807 genes. Metabolites by compartment: cytosol 1012, extracellular space 80.
The model file names no subsystems; reactions are grouped by the subsystem or pathway that their identifiers have in BiGG, VMH, KEGG or MetaCyc, so a group may be only a fragment of its pathway.

Subsystems (reactions, genes):
- Reactions with no subsystem: 209, 203
- Glycerophospholipid metabolism: 90, 17
- Exchange and demand reactions: 82, 0
- Transport: 55, 30
- Purine metabolism: 49, 34
- Pyrimidine metabolism: 39, 35
- Fatty acid biosynthesis: 30, 27
- Porphyrin and chlorophyll metabolism: 27, 22
- Arginine and proline metabolism: 21, 19
- Glycine, serine and threonine metabolism: 21, 26
- Phenylalanine, tyrosine and tryptophan biosynthesis: 19, 19
- Valine, leucine and isoleucine degradation: 18, 10
- Fatty acid elongation: 18, 5
- Pentose phosphate pathway: 18, 32
- Lipopolysaccharide biosynthesis: 18, 14
- Transport, Inner Membrane: 17, 16
- Folate biosynthesis: 16, 16
- Glycolysis / Gluconeogenesis: 16, 21
- Ubiquinone and other terpenoid-quinone biosynthesis: 16, 11
- Cysteine and methionine metabolism: 15, 17
- Terpenoid backbone biosynthesis: 15, 9
- Amino sugar and nucleotide sugar metabolism: 15, 27
- Starch and sucrose metabolism: 13, 12
- Pentose and glucuronate interconversions: 13, 15
- Alanine, aspartate and glutamate metabolism: 13, 18
- Histidine metabolism: 12, 11
- Citrate cycle (TCA cycle): 11, 12
- Pantothenate and CoA biosynthesis: 11, 10
- Nicotinate and nicotinamide metabolism: 11, 10
- Galactose metabolism: 10, 12
- Lipopolysaccharide Biosynthesis / Recycling: 10, 0
- Riboflavin metabolism: 9, 5
- Glyoxylate and dicarboxylate metabolism: 9, 15
- Pyruvate metabolism: 8, 8
- Vitamin B6 metabolism: 8, 6
- Lysine biosynthesis: 8, 5
- Valine, leucine and isoleucine biosynthesis: 8, 5
- Fructose and mannose metabolism: 7, 10
- Streptomycin biosynthesis: 7, 22
- Oxidative Phosphorylation: 7, 13
- Thiamine metabolism: 7, 7
- One carbon pool by folate: 7, 10
- Inorganic Ion Transport and Metabolism: 6, 8
- Phenylalanine metabolism: 6, 9
- Inositol phosphate metabolism: 6, 7
- Cofactor and Prosthetic Group Biosynthesis: 5, 11
- Peptidoglycan biosynthesis: 5, 3
- beta-Alanine metabolism: 5, 6
- Tryptophan metabolism: 5, 5
- Nitrogen metabolism: 5, 6
- Fatty Acid Degradation: 5, 8
- Methane metabolism: 4, 6
- Propanoate metabolism: 4, 2
- Carotenoid biosynthesis: 3, 1
- Alternate Carbon Metabolism: 3, 5
- Tyrosine metabolism: 3, 6
- D-Alanine metabolism: 3, 2
- Citric Acid Cycle: 3, 3
- D-Glutamine and D-glutamate metabolism: 3, 3
- Glutathione metabolism: 3, 10
- Naphthalene degradation: 3, 1
- Glycerolipid metabolism: 3, 5
- Cysteine Metabolism: 2, 3
- Transport, Vacuolar: 2, 1
- Carbon fixation in photosynthetic organisms: 2, 9
- Aminobenzoate degradation: 2, 7
- Sulfur metabolism: 2, 1
- superpathway of chorismate metabolism: 2, 1
- Lysine degradation: 2, 3
- Lipid A-core biosynthesis (E. coli K-12): 2, 2
- adenosylcobalamin biosynthesis II (aerobic): 2, 2
- aerobic respiration I (cytochrome c): 2, 4
- Synthesis and degradation of ketone bodies: 2, 2
- long-chain fatty acid activation: 2, 2
- Valine, leucine, and isoleucine metabolism: 2, 2
- Benzoate degradation: 1, 3
- superpathway of (Kdo)2-lipid A biosynthesis: 1, 1
- (aminomethyl)phosphonate degradation: 1, 1
- Amino acids and related molecules: 1, 1
- Polycyclic aromatic hydrocarbon degradation: 1, 1
- Purine and Pyrimidine Biosynthesis: 1, 1
- Cyanoamino acid metabolism: 1, 2
- glycerol degradation I: 1, 1
- superpathway of phospholipid biosynthesis I (bacteria): 1, 2
- Ascorbate and aldarate metabolism: 1, 1
- Transport, periplasmatic: 1, 1
- superoxide radicals degradation: 1, 2
- choline-O-sulfate degradation: 1, 2
- TCA cycle VII (acetate-producers): 1, 1
- Dioxin degradation: 1, 1
- Oxidoreduction of electron transfer metabolites: 1, 25
- rubber biosynthesis: 1, 1
- Alanine and Aspartate Metabolism: 1, 1
- Lipids: 1, 3
- heterolactic fermentation: 1, 1
- ATP biosynthesis: 1, 6
- Butanoate metabolism: 1, 3
- superpathway of methylglyoxal degradation: 1, 1
- enterobacterial common antigen biosynthesis: 1, 1
- pyruvate fermentation to hexanol (engineered): 1, 3
- Carbon fixation pathways in prokaryotes: 1, 2
- superpathway of cytosolic glycolysis (plants), pyruvate dehydrogenase and TCA cycle: 1, 2
- Styrene degradation: 1, 2
- trehalose biosynthesis I: 1, 1
- Inositol Metabolism: 1, 1
- Nucleotide Metabolism: 1, 1
- superpathway of histidine, purine, and pyrimidine biosynthesis: 1, 1
- Biotin metabolism: 1, 1
- Transport, Outer Membrane Porin: 1, 1
- sedoheptulose bisphosphate bypass: 1, 1
- Alternate Carbon: 1, 1
- pentose phosphate pathway (oxidative branch) I: 1, 1
- Fatty acid activation: 1, 2
- Fatty acid synthesis: 1, 0
- Threonine and Lysine Metabolism: 1, 0
- Transport, extracellular: 1, 0
- Teichoic acid biosynthesis: 1, 0
- L-lysine biosynthesis I: 1, 0

Biomass reaction GramNegativeBiomass auto biomass: 35.5403 H2O + 40.1102 ATP + 0.00309647 NAD + 0.00309647 NADP + 0.00309647 CoA + 0.00309647 FAD + 0.00309647 Pyridoxal phosphate + 0.00309647 S-Adenosyl-L-methionine + 0.219088 L-Glutamate + 0.00309647 Heme + 0.00309647 Mn2+ + 0.50987 Glycine + 0.00309647 Zn2+ + 0.427934 L-Alanine + 0.135407 GTP + 0.285438 L-Lysine + 0.200831 L-Aspartate + 0.00309647 GSH + 0.00309647 Sulfate + 0.246697 L-Arginine + 0.0841036 CTP + 0.219088 L-Glutamine + 0.179456 L-Serine + 0.00309647 TPP + 0.00309647 Cu2+ + 0.127801 L-Methionine + 0.0908319 UTP + 0.00309647 Ca2+ + 0.0472019 L-Tryptophan + 0.154519 L-Phenylalanine + 0.120677 L-Tyrosine + 0.0761465 L-Cysteine + 0.00309647 Tetrahydrofolate + 0.00309647 Cl- + 0.375389 L-Leucine + 0.0155398 dATP + 0.00309647 Putrescine + 0.0792636 L-Histidine + 0.184355 L-Proline + 0.200831 L-Asparagine + 0.00309647 Co2+ + 0.352233 L-Valine + 0.211073 L-Threonine + 0.00309647 Calomide + 0.00309647 10-Formyltetrahydrofolate + 0.00309647 K+ + 0.00309647 Riboflavin + 0.016501 dGTP + 0.00309647 Mg + 0.00309647 Spermidine + 0.241799 L-Isoleucine + 0.00309647 5-Methyltetrahydrofolate + 0.016501 dCTP + 0.0155398 TTP + 0.00309647 Siroheme + 0.0250106 Bactoprenyl diphosphate + 0.00309647 Fe2+ + 0.00309647 fe3 + 0.00309647 ACP + 0.00309647 2-Demethylmenaquinone 8 + 0.0250106 core oligosaccharide lipid A + 0.00309647 Menaquinone 8 + 0.010648 phosphatidylethanolamine dioctadecanoyl + 0.010648 Phosphatidylglycerol dioctadecanoyl + 0.00309647 Ubiquinone-8 + 0.0250106 Peptidoglycan polymer (n subunits) + 0.010648 Diisoheptadecanoylphosphatidylethanolamine + 0.010648 Dianteisoheptadecanoylphosphatidylethanolamine + 0.010648 Diisoheptadecanoylphosphatidylglycerol + 0.010648 Dianteisoheptadecanoylphosphatidylglycerol + 0.010648 Stearoylcardiolipin (B. subtilis) + 0.010648 Isoheptadecanoylcardiolipin (B. subtilis) + 0.010648 Anteisoheptadecanoylcardiolipin (B. subtilis) + Protein biosynthesis + DNA replication + RNA transcription => 40 ADP + 39.9969 Phosphate + 0.4846 PPi + 40 H+ + 0.00309647 Dimethylbenzimidazole + 0.00309647 Cobinamide + Biomass + 0.00309647 apo-ACP + 0.0250106 Peptidoglycan polymer (n-1 subunits)